KBase model GCF_000146185.1: Phenylalanine, tyrosine and tryptophan biosynthesis
Organism: Lachnospira eligens ATCC 27750
19 reactions and 18 genes.
The model file names no subsystems; reactions are grouped by the subsystem or pathway that their identifiers have in BiGG, VMH, KEGG or MetaCyc, so a group may be only a fragment of its pathway.

1. ATP:shikimate 3-phosphotransferase, EC 2.7.1.71
   ATP + Shikimate ⇌ ADP + H+ + 3-phosphoshikimate  (cytosol)
   Genes: EUBELI_RS06435 and EUBELI_RS02425

2. Phosphoenolpyruvate:3-phosphoshikimate 5-O-(1-carboxyvinyl)-transferase, EC 2.5.1.19
   Phosphoenolpyruvate + 3-phosphoshikimate ⇌ Phosphate + 5-O--1-Carboxyvinyl-3-phosphoshikimate  (cytosol)
   Genes: aroA

3. 5-O-(1-Carboxyvinyl)-3-phosphoshikimate phosphate-lyase (chorismate-forming), EC 4.2.3.5
   5-O--1-Carboxyvinyl-3-phosphoshikimate → Phosphate + Chorismate  (cytosol)
   Genes: aroC

4. Chorismate pyruvate-lyase (amino-accepting), EC 4.1.3.27
   L-Glutamine + Chorismate → Pyruvate + L-Glutamate + H+ + Anthranilate  (cytosol)
   Genes: trpE and EUBELI_RS06325

5. N-(5-Phospho-D-ribosyl)anthranilate:pyrophosphate phosphoribosyl-transferase, EC 2.4.2.18
   Anthranilate + PRPP → PPi + H+ + N-5-phosphoribosyl-anthranilate  (cytosol)
   Genes: trpD

6. N-(5-Phospho-beta-D-ribosyl)anthranilate ketol-isomerase, EC 5.3.1.24
   N-5-phosphoribosyl-anthranilate ⇌ 1-(2-carboxyphenylamino)-1-deoxyribulose 5-phosphate  (cytosol)
   Genes: EUBELI_RS06315

7. 1-(2-Carboxyphenylamino)-1-deoxy-D-ribulose-5-phosphate carboxy-lyase(cyclizing), EC 4.1.1.48
   H+ + 1-(2-carboxyphenylamino)-1-deoxyribulose 5-phosphate → H2O + CO2 + Indoleglycerol phosphate  (cytosol)
   Genes: trpC

8. (1S,2R)-1-C-(indol-3-yl)glycerol 3-phosphate D-glyceraldehyde-3-phosphate-lyase, EC 4.1.2.8, 4.2.1.20
   Indoleglycerol phosphate ⇌ Glyceraldehyde3-phosphate + indol  (cytosol)
   Genes: trpB and trpA

9. L-serine hydro-lyase (adding indole; L-tryptophan-forming), EC 4.2.1.122, 4.2.1.20
   L-Serine + indol → H2O + L-Tryptophan  (cytosol)
   Genes: trpB and trpA

10. chorismate pyruvate-lyase (amino-accepting; anthranilate-forming), EC 4.1.3.27
   NH3 + Chorismate → H2O + Pyruvate + H+ + Anthranilate  (cytosol)
   Genes: trpE and EUBELI_RS06325

11. Chorismate pyruvatemutase, EC 5.4.99.5
   Chorismate → Prephenate  (cytosol)

12. Prephenate:NAD+ oxidoreductase(decarboxylating), EC 1.3.1.12
   NAD + Prephenate → NADH + CO2 + p-hydroxyphenylpyruvate  (cytosol)
   Genes: EUBELI_RS03255

13. Prephenate:NADP+ oxidoreductase(decarboxylating), EC 1.3.1.13
   NADP + Prephenate → NADPH + CO2 + p-hydroxyphenylpyruvate  (cytosol)
   Genes: EUBELI_RS03255

14. prephenate hydro-lyase (decarboxylating; phenylpyruvate-forming), EC 4.2.1.51, 4.2.1.91
   H+ + Prephenate → H2O + CO2 + Phenylpyruvate  (cytosol)
   Genes: EUBELI_RS12325

15. L-arogenate:2-oxoglutarate aminotransferase, EC 2.6.1.57, 2.6.1.78
   Oxaloacetate + Pretyrosine ⇌ L-Aspartate + Prephenate  (cytosol)
   Genes: EUBELI_RS03025

16. Shikimate:NADP+ 3-oxidoreductase, EC 1.1.1.25, 1.1.1.282
   NADP + Shikimate ⇌ NADPH + H+ + 3-Dehydroshikimate  (cytosol)
   Genes: aroE

17. Phosphoenolpyruvate:D-erythrose-4-phosphate C-(1-carboxyvinyl)transferase (phosphate hydrolysing, 2-carboxy-2-oxoethyl-forming), EC 2.5.1.54, 4.1.2.15
   H2O + Phosphoenolpyruvate + D-Erythrose4-phosphate → Phosphate + DAHP  (cytosol)
   Genes: EUBELI_RS05395

18. 2-Dehydro-3-deoxy-D-arabino-heptonate 7-phosphate phosphate-lyase (cyclyzing), EC 4.2.3.4
   DAHP → Phosphate + 5-Dehydroquinate  (cytosol)
   Genes: aroB

19. 3-Dehydroquinate hydro-lyase, EC 4.2.1.10
   5-Dehydroquinate → H2O + 3-Dehydroshikimate  (cytosol)
   Genes: aroQ